SRR9220442.asm1 (Gibbons-Lab/2021_microbiome_course_data): Central Metabolism
Organism: an organism or community that the file does not name
3 reactions and 3 genes.
The model file names no subsystems; reactions are grouped by the subsystem or pathway that their identifiers have in BiGG, VMH, KEGG or MetaCyc, so a group may be only a fragment of its pathway.

1. 1,3-propanediol dehydrogenase (13PPDH), EC 1.1.1.202
   3-Hydroxypropanal + H+ + NADH <-> 1,3-Propanediol + NAD+  (cytosol)
   Genes: k141_18_447

2. Fumarate reductase / succinate dehydrogenase (irreversible) (periplasmic, membrane potential dissipating) (FRD2rpp)
   2 H+ [periplasm] + Menaquinone 8 [cytosol] + Succinate [cytosol] -> Fumarate [cytosol] + 2 H+ [cytosol] + Menaquinol 8 [cytosol]
   Genes: k141_17_150

3. Pyruvate,phosphate dikinase. (PPDK), EC 2.7.9.1
   ATP + Phosphate + Pyruvate -> AMP + H+ + Phosphoenolpyruvate + Diphosphate  (cytosol)
   Genes: k141_18_201

Genes: k141_18_447, k141_17_150, k141_18_201